Organism: Rattus norvegicus
Category: Metabolic

## Reactions and transport
1. NADH + Dihydroxyacetone phosphate + Hydrogen Ion => NAD + Glycerol 3-phosphate; catalyst: Glycerol-3-phosphate dehydrogenase [NAD(+)], cytoplasmic (Gpd1l)
2. Heneicosanoyl-CoA + Glycerol 3-phosphate => Coenzyme A + LPA(21:0/0:0); catalyst: Glycerol-3-phosphate acyltransferase 2, mitochondrial (Gpat2)
3. Transport: LPA(21:0/0:0) [Mitochondrial Outer Membrane] => LPA(21:0/0:0) [Endoplasmic Reticulum Membrane]
4. LPA(21:0/0:0) + Lauroyl-CoA => Coenzyme A + PA(21:0/12:0); catalyst: 1-acylglycerol-3-phosphate O-acyltransferase 1
5. Water + PA(21:0/12:0) => DG(21:0/12:0/0:0) + Phosphate; catalyst: Lipin 2
6. DG(21:0/12:0/0:0) + Isohexadecanoyl-CoA => TG(21:0/12:0/i-16:0) + Coenzyme A; catalyst: Diacylglycerol O-acyltransferase (Dgat1)

## Linked pathways
Glycolysis via Dihydroxyacetone phosphate

## Proteins
Glycerol-3-phosphate dehydrogenase [NAD(+)] (Gpd1l, D3ZAP9); Glycerol-3-phosphate acyltransferase 2, mitochondrial (Gpat2, D3ZI76); 1-acylglycerol-3-phosphate O-acyltransferase 1; Lipin 2; Diacylglycerol O-acyltransferase 1 (Dgat1, Q9ERM3)

## Metabolites
Coenzyme A; DG(21:0/12:0/0:0); Dihydroxyacetone phosphate; Glycerol 3-phosphate; Heneicosanoyl-CoA; Hydrogen Ion; Isohexadecanoyl-CoA; LPA(21:0/0:0); Lauroyl-CoA; NAD; NADH; PA(21:0/12:0); Phosphate; TG(21:0/12:0/i-16:0); Water

## Description
A triglyceride (TG, triacylglycerol, TAG, or triacylglyceride) is an ester derived from glycerol and three fatty acids. Triglycerides are the main constituents of body fat in humans and other animals, as well as vegetable fat. They are also present in the blood to enable the bidirectional transference of adipose fat and blood glucose from the liver, and are a major component of human skin oils (Wikipedia). De novo biosynthesis of triglycerides is also known as the phosphatidic acid pathway, and it is mainly associated with the liver and adipose tissue. All membrane-localized enzymes are coloured dark green in the image. First, dihydroxyacetone phosphate (or glycerone phosphate) from glycolysis is used by the cytosolic enzyme glycerol-3-phosphate dehydrogenase [NAD(+)] to synthesize sn-glycerol 3-phosphate. Second, the mitochondrial outer membrane enzyme glycerol-3-phosphate acyltransferase esterifies an acyl-group to the sn-1 position of sn-glycerol 3-phosphate to form 1-acyl-sn-glycerol 3-phosphate (lysophosphatidic acid or LPA). The next three steps are localized to the endoplasmic reticulum membrane. The enzyme 1-acyl-sn-glycerol-3-phosphate acyltransferase converts LPA into phosphatidic acid (1,2-diacyl-sn-glycerol 3-phosphate) by esterifying an acyl-group to the sn-2 position of the glycerol backbone. Next, magnesium-dependent phosphatidate phosphatase catalyzes the conversion of phosphatidic acid into diacylglycerol. Last, the enzyme diacylglycerol O-acyltransferase synthesizes triacylglycerol from diacylglycerol and a fatty acyl-CoA.

Pathway: De Novo Triacylglycerol Biosynthesis TG(21:0/12:0/i-16:0) (SMP0105739, PW106780)